One subsystem of salb_target_model_sco (kaist-sbml/gem), a genome-scale metabolic model of an organism or community that the file does not name: 85 reactions and 135 genes.

1. 5-dehydro-D-gluconate reductase, EC 1.1.1, 1.1.1.69
   5-Dehydro-D-gluconate + NADPH + H+ ⇌ NADP+ + D-Gluconate  (cytoplasm)
   Genes: XNR_RS04960 or XNR_RS04475 or XNR_RS27235 or XNR_RS24800 or XNR_RS04485

2. gluconokinase, EC 2.7.1.12
   ATP + D-Gluconate → H+ + 6-Phospho-D-gluconate + ADP  (cytoplasm)
   Genes: XNR_RS25505

3. 6-phospho-beta-glucosidase, EC 3.2.1.86
   Salicin 6-phosphate + H2O → D-Glucose 6-phosphate + 2-(Hydroxymethyl)phenol  (cytoplasm)
   Genes: XNR_RS21780 or XNR_RS21225

4. phosphoglucomutase, EC 5.4.2.2, 5.4.2.5, 5.4.2.8
   D-Glucose 1-phosphate ⇌ D-Glucose 6-phosphate  (cytoplasm)
   Genes: XNR_RS27690

5. alpha,alpha-trehalose-phosphate synthase (UDP-forming), EC 2.4.1.15
   UDPglucose + D-Glucose 6-phosphate → alpha,alpha'-Trehalose 6-phosphate + H+ + UDP  (cytoplasm)
   Genes: XNR_RS11905

6. trehalose-phosphatase, EC 3.1.3.12
   alpha,alpha'-Trehalose 6-phosphate + H2O → Trehalose + Phosphate  (cytoplasm)
   Genes: XNR_RS11910

7. maltose trehalose isomerase, EC 5.4.99.16
   Trehalose ⇌ Maltose  (cytoplasm)
   Genes: XNR_RS05105 or XNR_RS23015 or XNR_RS06910

8. Amylomaltase (maltotriose), EC 2.4.1.25
   Maltose + Maltotriose → D-Glucose + Maltotetraose  (cytoplasm)
   Genes: XNR_RS21260

9. D-glucose O-acetyltransferase, EC 2.3.1.79
   D-Glucose + Acetyl-CoA ⇌ 6-Acetyl-D-glucose + CoA  (cytoplasm)
   Genes: XNR_RS28660

10. xylose isomerase, EC 5.3.1.5
   D-Glucose ⇌ D-Fructose  (cytoplasm)
   Genes: XNR_RS00950

11. hexokinase (D-fructose:ATP), EC 2.7.1.1, 2.7.1.4
   ATP + D-Fructose → ADP + H+ + D-Fructose 6-phosphate  (cytoplasm)
   Genes: XNR_RS03080

12. mannose-6-phosphate isomerase, EC 5.3.1.8
   D-Mannose 6-phosphate ⇌ D-Fructose 6-phosphate  (cytoplasm)
   Genes: XNR_RS09465

13. Amylomaltase (maltotetraose), EC 2.4.1.25
   Maltotetraose + Maltose → Maltopentaose + D-Glucose  (cytoplasm)
   Genes: XNR_RS21260

14. Amylomaltase (maltopentaose), EC 2.4.1.25
   Maltose + Maltopentaose → D-Glucose + Maltohexaose  (cytoplasm)
   Genes: XNR_RS21260

15. Amylomaltase (maltohexaose), EC 2.4.1.25
   Maltose + Maltohexaose → D-Glucose + Maltoheptaose  (cytoplasm)
   Genes: XNR_RS21260

16. Maltodextrin glucosidase (maltoheptaose), EC 3.2.1.20
   Maltoheptaose + H2O → D-Glucose + Maltohexaose  (cytoplasm)
   Genes: XNR_RS27010 or XNR_RS05105 or XNR_RS23015 or XNR_RS06910

17. Maltodextrin glucosidase (maltohexaose), EC 3.2.1.20
   H2O + Maltohexaose → Maltopentaose + D-Glucose  (cytoplasm)
   Genes: XNR_RS27010 or XNR_RS05105 or XNR_RS23015 or XNR_RS06910

18. Maltodextrin glucosidase (maltopentaose), EC 3.2.1.20, 3.2.1.74
   Maltopentaose + H2O → D-Glucose + Maltotetraose  (cytoplasm)
   Genes: XNR_RS27010 or XNR_RS05105 or XNR_RS23015 or XNR_RS06910

19. Maltodextrin glucosidase (maltotetraose)
   Maltotetraose + H2O → D-Glucose + Maltotriose  (cytoplasm)
   Genes: XNR_RS27010 or XNR_RS05105 or XNR_RS23015 or XNR_RS06910

20. Maltodextrin glucosidase (maltotriose), EC 3.2.1.20
   H2O + Maltotriose → Maltose + D-Glucose  (cytoplasm)
   Genes: XNR_RS27010 or XNR_RS05105 or XNR_RS23015 or XNR_RS06910

21. alpha-glucosidase, EC 3.2.1.20
   Maltose + H2O → 2 D-Glucose  (cytoplasm)
   Genes: XNR_RS27010 or XNR_RS05105 or XNR_RS23015 or XNR_RS06910

22. maltose O-acetyltransferase, EC 2.3.1.79
   Maltose + Acetyl-CoA ⇌ CoA + Acetyl-maltose  (cytoplasm)
   Genes: XNR_RS28660

23. Maltodextrin phosphorylase (maltopentaose), EC 2.4.1.1
   Maltopentaose + Phosphate ⇌ Maltotetraose + D-Glucose 1-phosphate  (cytoplasm)
   Genes: XNR_RS06895

24. Maltodextrin phosphorylase (maltohexaose), EC 2.4.1.1
   Phosphate + Maltohexaose ⇌ D-Glucose 1-phosphate + Maltopentaose  (cytoplasm)
   Genes: XNR_RS06895

25. Maltodextrin phosphorylase (maltoheptaose), EC 2.4.1.1
   Maltoheptaose + Phosphate ⇌ Maltohexaose + D-Glucose 1-phosphate  (cytoplasm)
   Genes: XNR_RS06895

26. UDPglucose--hexose-1-phosphate uridylyltransferase, EC 2.7.7.12
   UDPglucose + alpha-D-Galactose 1-phosphate ⇌ D-Glucose 1-phosphate + UDPgalactose  (cytoplasm)
   Genes: XNR_RS10310

27. UDPglucose 4-epimerase, EC 5.1.3.2
   UDPglucose ⇌ UDPgalactose  (cytoplasm)
   Genes: XNR_RS09310 or XNR_RS10305 or XNR_RS12140 or XNR_RS17465

28. alpha-amylase
   1,4-alpha-D-glucan → Maltohexaose  (extracellular)
   Genes: XNR_RS23030

29. Maltodextrin glucosidase (maltohexaose)
   Maltohexaose + H2O → Maltopentaose + D-Glucose  (extracellular)
   Genes: SCO7019 or XNR_RS23025

30. Maltodextrin glucosidase (maltopentaose)
   Maltopentaose + H2O → Maltotetraose + D-Glucose  (extracellular)
   Genes: SCO7019 or XNR_RS23025

31. Maltodextrin glucosidase (maltotetraose)
   H2O + Maltotetraose → D-Glucose + Maltotriose  (extracellular)
   Genes: SCO7019 or XNR_RS23025

32. Maltodextrin glucosidase (maltotriose), EC 3.2.1.20
   H2O + Maltotriose → D-Glucose + Maltose  (extracellular)
   Genes: SCO7019 or XNR_RS23025

33. N-acetylmuramate 6-phosphate hydrolase, EC 4.2.1.126
   N-acetylmuramate 6-phosphate + H2O → D-Lactate + N-Acetyl-D-glucosamine 6-phosphate  (cytoplasm)
   Genes: XNR_RS11835

34. N-acetylglucosamine-6-phosphate deacetylase, EC 3.5.1.25
   N-Acetyl-D-glucosamine 6-phosphate + H2O → D-Glucosamine 6-phosphate + Acetate  (cytoplasm)
   Genes: XNR_RS11950

35. glucosamine-6-phosphate deaminase, EC 3.5.99.6
   D-Glucosamine 6-phosphate + H2O → D-Fructose 6-phosphate + Ammonium  (cytoplasm)
   Genes: XNR_RS07790

36. alcohol dehydrogenase (glycerol), EC 1.1.1.21, 1.1.1.72
   H+ + D-Glyceraldehyde + NADH ⇌ Glycerol + NAD+  (cytoplasm)
   Genes: XNR_RS19970 or XNR_RS28285 or XNR_RS20955 or XNR_RS15390 or XNR_RS27770 or XNR_RS27780 or XNR_RS07630

37. alcohol dehydrogenase (glycerol, NADP), EC 1.1.1.2, 1.1.1.21, 1.1.1.372
   NADPH + D-Glyceraldehyde + H+ ⇌ NADP+ + Glycerol  (cytoplasm)
   Genes: XNR_RS19970 or XNR_RS27770

38. Glycerol dehydrogenase, EC 1.1.1.6
   NAD+ + Glycerol → Dihydroxyacetone + H+ + NADH  (cytoplasm)
   Genes: XNR_RS01355

39. dihydroxyacetone kinase, EC 2.7.1.29
   ATP + Dihydroxyacetone → H+ + Dihydroxyacetone phosphate + ADP  (cytoplasm)
   Genes: XNR_RS23165

40. glycerol-3-phosphate dehydrogenase (NADP), EC 1.1.1.94
   NADP+ + Glycerol 3-phosphate ⇌ NADPH + H+ + Dihydroxyacetone phosphate  (cytoplasm)
   Genes: XNR_RS06195

41. Tagatose-bisphosphate aldolase, EC 4.1.2.40
   D-Tagatose 1,6-biphosphate ⇌ Glyceraldehyde 3-phosphate + Dihydroxyacetone phosphate  (cytoplasm)
   Genes: SCO5848 and XNR_RS11970

42. glycerol kinase, EC 2.7.1.30
   ATP + Glycerol → Glycerol 3-phosphate + H+ + ADP  (cytoplasm)
   Genes: XNR_RS28530 or XNR_RS25615 or XNR_RS28530 or XNR_RS25615

43. aldehyde dehydrogenase (formaldehyde, NAD), EC 1.2.1.46
   NAD+ + H2O + Formaldehyde → Formate + 2 H+ + NADH  (cytoplasm)
   Genes: XNR_RS27295 or XNR_RS12005 or XNR_RS04530 or XNR_RS04500

44. formate dehydrogenase, EC 1.2.1.2
   Formate + NAD+ → CO2 + NADH  (cytoplasm)
   Genes: XNR_RS00575 or XNR_RS24160

45. Formyl-CoA Transferase, EC 2.8.3.16
   Formyl-CoA + Oxalate ⇌ Oxalyl-CoA + Formate  (cytoplasm)
   Genes: XNR_RS22650 or XNR_RS01480 or XNR_RS24000

46. Oxalyl-CoA decarboxylase, EC 4.1.1.8
   Oxalyl-CoA + H+ → Formyl-CoA + CO2  (cytoplasm)
   Genes: XNR_RS03160 or XNR_RS06545 or XNR_RS03295

47. aldehyde dehydrogenase (phenylacetaldehyde, NAD)
   Phenylacetaldehyde + NAD+ + H2O → 2 H+ + Phenylacetic acid + NADH  (cytoplasm)
   Genes: XNR_RS19230 or XNR_RS05885 or XNR_RS07370 or XNR_RS05850 or XNR_RS01790 or XNR_RS16955 or XNR_RS25875 or XNR_RS19845 or XNR_RS23090 or XNR_RS00745 or XNR_RS18910 or XNR_RS20990 or XNR_RS01500 or XNR_RS05790

48. phenylacetate-CoA ligase, EC 6.2.1.30
   ATP + Phenylacetic acid + CoA → Diphosphate + Phenylacetyl-CoA + AMP  (cytoplasm)
   Genes: XNR_RS10700

49. ring 1,2-phenylacetyl-CoA epoxidase (NADPH)
   O2 + NADPH + H+ + Phenylacetyl-CoA → Ring 1,2-epoxyphenylacetyl-CoA + NADP+ + H2O  (cytoplasm)
   Genes: XNR_RS29180 and XNR_RS10730 and XNR_RS10735 and XNR_RS10740 and XNR_RS29170 and XNR_RS29165 and XNR_RS10745 and XNR_RS29160 and XNR_RS10750

50. ring 1,2-epoxyphenylacetyl-CoA isomerase (oxepin-CoA forming)
   Ring 1,2-epoxyphenylacetyl-CoA ⇌ 2-oxepin-2(3H)-ylideneacetyl-CoA  (cytoplasm)
   Genes: XNR_RS08230 or XNR_RS06840

51. phenylacetyl-CoA thioesterase
   Phenylacetyl-CoA + H2O → Phenylacetic acid + CoA + H+  (cytoplasm)
   Genes: XNR_RS10705

52. allantoate amidohydrolase, EC 3.5.3.9
   2 H+ + 2 H2O + Allantoate → 2 Ammonium + (-)-Ureidoglycolate + CO2  (cytoplasm)
   Genes: XNR_RS09770

53. b-glucosidase (cellobiose)
   Cellobiose + H2O → 2 D-Glucose  (cytoplasm)
   Genes: XNR_RS22325 or XNR_RS00770 or XNR_RS27820 or XNR_RS09785 or XNR_RS20640 or XNR_RS27820 or XNR_RS09785 or XNR_RS20640 or XNR_RS22325 or XNR_RS22325 or XNR_RS00770

54. diacetylchitobiose hydrolase
   N,N'-diacetylchitobiose + H2O → 2 N-Acetyl-D-glucosamine  (cytoplasm)
   Genes: XNR_RS07795 or XNR_RS20930 or XNR_RS09105

55. 2-dehydro-3-deoxygluconokinase, EC 2.7.1.178, 2.7.1.45
   2-Dehydro-3-deoxy-D-gluconate + ATP → ADP + H+ + 2-Dehydro-3-deoxy-D-gluconate 6-phosphate  (cytoplasm)
   Genes: XNR_RS20145 or XNR_RS20145

56. Deoxyribokinase, EC 2.7.1.15
   ATP + Deoxyribose → ADP + 2-Deoxy-D-ribose 5-phosphate + H+  (cytoplasm)
   Genes: XNR_RS01830

57. deoxyribose-phosphate aldolase, EC 4.1.2.4
   2-Deoxy-D-ribose 5-phosphate → Glyceraldehyde 3-phosphate + Acetaldehyde  (cytoplasm)
   Genes: XNR_RS19850

58. aldehyde dehydrogenase (acetaldehyde, NAD), EC 1.2.1.3, 1.2.1.5
   NAD+ + Acetaldehyde + H2O → 2 H+ + Acetate + NADH  (cytoplasm)
   Genes: XNR_RS19230 or XNR_RS05885 or XNR_RS07370 or XNR_RS05850 or XNR_RS01790 or XNR_RS16955 or XNR_RS25875 or XNR_RS19845 or XNR_RS23090 or XNR_RS00745 or XNR_RS18910 or XNR_RS20990 or XNR_RS01500 or XNR_RS05790 or XNR_RS19230 or XNR_RS05885 or XNR_RS07370 or XNR_RS05850 or XNR_RS01790 or XNR_RS16955 or XNR_RS25875 or XNR_RS19845 or XNR_RS23090 or XNR_RS00745 or XNR_RS18910 or XNR_RS20990 or XNR_RS01500 or XNR_RS05790 or XNR_RS19230 or XNR_RS05885 or XNR_RS07370 or XNR_RS05850 or XNR_RS01790 or XNR_RS16955 or XNR_RS25875 or XNR_RS19845 or XNR_RS23090 or XNR_RS00745 or XNR_RS18910 or XNR_RS20990 or XNR_RS01500 or XNR_RS05790

59. phosphopentomutase 2 (deoxyribose), EC 5.4.2.7
   2-Deoxy-D-ribose 1-phosphate ⇌ 2-Deoxy-D-ribose 5-phosphate  (cytoplasm)
   Genes: XNR_RS27690

60. D(-)-tartrate dehydratase, EC 4.2.1.81
   D-tartrate → H2O + Oxaloacetate  (cytoplasm)
   Genes: XNR_RS20465

61. fructose-1-phosphate kinase, EC 2.7.1.56
   D-Fructose 1-phosphate + ATP → ADP + H+ + D-Fructose 1,6-bisphosphate  (cytoplasm)
   Genes: XNR_RS11965 or XNR_RS00135

62. galactonate dehydratase, EC 4.2.1.140, 4.2.1.6
   D-Galactonate → 2-Dehydro-3-deoxy-D-galactonate + H2O  (cytoplasm)
   Genes: XNR_RS28350

63. galactokinase, EC 2.7.1.6
   ATP + D-Galactose ⇌ alpha-D-Galactose 1-phosphate + ADP + H+  (cytoplasm)
   Genes: XNR_RS10300

64. D-Glyceraldehyde dehydrogenase, EC 1.2.1.3
   NAD+ + H2O + D-Glyceraldehyde ⇌ 2 H+ + (R)-Glycerate + NADH  (cytoplasm)
   Genes: XNR_RS19230 or XNR_RS05885 or XNR_RS07370 or XNR_RS05850 or XNR_RS01790 or XNR_RS16955 or XNR_RS25875 or XNR_RS19845 or XNR_RS23090 or XNR_RS00745 or XNR_RS18910 or XNR_RS20990 or XNR_RS01500 or XNR_RS05790 or XNR_RS19230 or XNR_RS05885 or XNR_RS07370 or XNR_RS05850 or XNR_RS01790 or XNR_RS16955 or XNR_RS25875 or XNR_RS19845 or XNR_RS23090 or XNR_RS00745 or XNR_RS18910 or XNR_RS20990 or XNR_RS01500 or XNR_RS05790 or XNR_RS19230 or XNR_RS05885 or XNR_RS07370 or XNR_RS05850 or XNR_RS01790 or XNR_RS16955 or XNR_RS25875 or XNR_RS19845 or XNR_RS23090 or XNR_RS00745 or XNR_RS18910 or XNR_RS20990 or XNR_RS01500 or XNR_RS05790

65. tartronate semialdehyde reductase, EC 1.1.1, 1.1.1.60
   NADH + H+ + 2-Hydroxy-3-oxopropanoate ⇌ (R)-Glycerate + NAD+  (cytoplasm)
   Genes: XNR_RS03150 or XNR_RS00730

66. Glycolate oxidase, EC 1.1.3.15
   O2 + Glycolate → Glyoxylate + Hydrogen peroxide  (cytoplasm)
   Genes: XNR_RS08925 or XNR_RS28905

67. Glycolate oxidase
   Menaquinone 9 + Glycolate → Menaquinol 9 + Glyoxylate  (cytoplasm)
   Genes: XNR_RS08925 or XNR_RS28905

68. hydroxypyruvate isomerase, EC 5.3.1.22
   Hydroxypyruvate ⇌ 2-Hydroxy-3-oxopropanoate  (cytoplasm)
   Genes: XNR_RS03145

69. lactaldehyde dehydrogenase, EC 1.2.1.22
   NAD+ + H2O + L-Lactaldehyde → L-Lactate + 2 H+ + NADH  (cytoplasm)
   Genes: XNR_RS19230 or XNR_RS05885 or XNR_RS07370 or XNR_RS05850 or XNR_RS01790 or XNR_RS16955 or XNR_RS25875 or XNR_RS19845 or XNR_RS23090 or XNR_RS00745 or XNR_RS18910 or XNR_RS20990 or XNR_RS01500 or XNR_RS05790

70. Maltodextrin glucosidase (maltoheptaose)
   H2O + Maltoheptaose → D-Glucose + Maltohexaose  (extracellular)
   Genes: SCO7019 or XNR_RS23025

71. 3-oxo-5,6-dehydrosuberyl-CoA thiolase, EC 2.3.1.223
   3-oxo-5,6-dehydrosuberyl-CoA + CoA → Acetyl-CoA + 2,3-dehydroadipyl-CoA  (cytoplasm)
   Genes: (XNR_RS08230 and XNR_RS06840 and XNR_RS09855 and XNR_RS03775 and XNR_RS10715 and XNR_RS07130 and XNR_RS17755 and XNR_RS01060 and XNR_RS01470) or XNR_RS09855 or XNR_RS03775 or XNR_RS10715 or XNR_RS07130 or XNR_RS17755 or XNR_RS01060 or XNR_RS01470 or XNR_RS09855 or XNR_RS03775 or XNR_RS10715 or XNR_RS07130 or XNR_RS01060 or XNR_RS01470

72. 2,3-dehydroadipyl-CoA hydratase, EC 4.2.1.17
   H2O + 2,3-dehydroadipyl-CoA ⇌ (3S)-3-Hydroxyadipyl-CoA  (cytoplasm)
   Genes: XNR_RS25980 or XNR_RS07200 or XNR_RS01465 or XNR_RS03780 or XNR_RS02235

73. 3-hydroxyadipyl-CoA dehydrogenase (NAD+), EC 1.1.1.157, 1.1.1.35
   NAD+ + (3S)-3-Hydroxyadipyl-CoA ⇌ 3-Oxoadipyl-CoA + H+ + NADH  (cytoplasm)
   Genes: XNR_RS25980 or XNR_RS07200 or XNR_RS01465 or XNR_RS01080 or XNR_RS02235 or XNR_RS10725 or XNR_RS25980 or XNR_RS07200 or XNR_RS01465 or XNR_RS01080 or XNR_RS03780 or XNR_RS02235 or XNR_RS10725

74. 3-oxoadipyl-CoA thiolase, EC 2.3.1.16, 2.3.1.174
   3-Oxoadipyl-CoA + CoA → Succinyl-CoA + Acetyl-CoA  (cytoplasm)
   Genes: XNR_RS09855 or XNR_RS03775 or XNR_RS10715 or XNR_RS07130 or XNR_RS17755 or XNR_RS01060 or XNR_RS01470 or XNR_RS09855 or XNR_RS03775 or XNR_RS10715 or XNR_RS07130 or XNR_RS17755 or XNR_RS01060 or XNR_RS01470

75. Phosphofructokinase, EC 2.7.1.11, 2.7.1.144, 2.7.1.56
   D-Tagatose 6-phosphate + ATP → D-Tagatose 1,6-biphosphate + ADP + H+  (cytoplasm)
   Genes: XNR_RS27740 or XNR_RS06970 or XNR_RS27740 or XNR_RS06970

76. phosphomannomutase, EC 5.4.2.8
   D-Mannose 1-phosphate ⇌ D-Mannose 6-phosphate  (cytoplasm)
   Genes: XNR_RS09485 or XNR_RS27055 or XNR_RS09545

77. phosphopentomutase, EC 5.4.2, 5.4.2.2, 5.4.2.7
   alpha-D-Ribose 1-phosphate ⇌ alpha-D-Ribose 5-phosphate  (cytoplasm)
   Genes: XNR_RS27690

78. ribokinase, EC 2.7.1.15
   ATP + D-Ribose → alpha-D-Ribose 5-phosphate + ADP + H+  (cytoplasm)
   Genes: XNR_RS01830

79. sucrose hydrolyzing enzyme, EC 2.4.1.10, 2.4.1.4, 2.4.1.9
   Sucrose + H2O → D-Fructose + D-Glucose  (cytoplasm)
   Genes: XNR_RS27010 or XNR_RS05105 or XNR_RS23015 or XNR_RS06910

80. Taurine dioxygenase, EC 1.14.11.17
   2-Oxoglutarate + O2 + Taurine → H+ + Succinate + Aminoacetaldehyde + Sulfite + CO2  (cytoplasm)
   Genes: XNR_RS27700

81. xylose isomerase, EC 5.3.1.5
   D-Xylose ⇌ D-Xylulose  (cytoplasm)
   Genes: XNR_RS00950

82. xylulokinase, EC 2.7.1.17
   D-Xylulose + ATP → ADP + H+ + D-Xylulose 5-phosphate  (cytoplasm)
   Genes: XNR_RS22150 or XNR_RS00955

83. acetyl-CoA synthase (propionate), EC 6.2.1.17
   ATP + Propionate (n-C3:0) + CoA → Diphosphate + Propanoyl-CoA + AMP  (cytoplasm)
   Genes: XNR_RS03175 or XNR_RS22765 or XNR_RS13480 or XNR_RS27015

84. Phosphate acetyltransferase, EC 2.3.1.222, 2.3.1.8
   Propanoyl-CoA + Phosphate → Propanoyl phosphate + CoA  (cytoplasm)
   Genes: XNR_RS06975

85. Propionate kinase, EC 2.7.2.15
   Propanoyl phosphate + ADP ⇌ Propionate (n-C3:0) + ATP  (cytoplasm)
   Genes: XNR_RS06980

Genes: XNR_RS09855, XNR_RS03775, XNR_RS10715, XNR_RS07130, XNR_RS17755, XNR_RS01060, XNR_RS01470, XNR_RS04960, XNR_RS04475, XNR_RS27235, XNR_RS24800, XNR_RS04485, XNR_RS21780, XNR_RS21225, XNR_RS23030, XNR_RS11835, XNR_RS03175, XNR_RS22765, XNR_RS13480, XNR_RS27015, XNR_RS11950, XNR_RS19970, XNR_RS28285, XNR_RS20955, XNR_RS15390, XNR_RS27770, XNR_RS27780, XNR_RS07630, XNR_RS27295, XNR_RS12005, XNR_RS04530, XNR_RS04500, XNR_RS19230, XNR_RS05885, XNR_RS07370, XNR_RS05850, XNR_RS01790, XNR_RS16955, XNR_RS25875, XNR_RS19845, XNR_RS23090, XNR_RS00745, XNR_RS18910, XNR_RS20990, XNR_RS01500, XNR_RS05790, XNR_RS09770, XNR_RS21260, XNR_RS22325, XNR_RS00770, XNR_RS27820, XNR_RS09785, XNR_RS20640, XNR_RS07795, XNR_RS20930, XNR_RS09105, XNR_RS20145, XNR_RS25980, XNR_RS07200, XNR_RS01465, XNR_RS03780, XNR_RS02235, XNR_RS23165, XNR_RS01830, XNR_RS19850, XNR_RS20465, XNR_RS00575, XNR_RS24160, XNR_RS22650, XNR_RS01480, XNR_RS24000, XNR_RS11965, XNR_RS00135, XNR_RS06195, XNR_RS07790, XNR_RS28350, XNR_RS10300, XNR_RS28660, XNR_RS01355, XNR_RS08925, XNR_RS28905, XNR_RS28530, XNR_RS25615, XNR_RS25505, XNR_RS01080, XNR_RS10725, XNR_RS03080, XNR_RS03145, XNR_RS27010, XNR_RS05105, XNR_RS23015, XNR_RS06910, XNR_RS09465, SCO7019, XNR_RS23025, XNR_RS06895, XNR_RS03160, XNR_RS06545, XNR_RS03295, XNR_RS08230, XNR_RS06840, XNR_RS29180, XNR_RS10730, XNR_RS10735, XNR_RS10740, XNR_RS29170, XNR_RS29165, XNR_RS10745, XNR_RS29160, XNR_RS10750, XNR_RS10700, XNR_RS10705, XNR_RS27740, XNR_RS06970, XNR_RS27690, XNR_RS09485, XNR_RS27055, XNR_RS09545, XNR_RS06980, XNR_RS06975, XNR_RS27700, SCO5848, XNR_RS11970, XNR_RS11910, XNR_RS11905, XNR_RS03150, XNR_RS00730, XNR_RS09310, XNR_RS10305, XNR_RS12140, XNR_RS17465, XNR_RS10310, XNR_RS00950, XNR_RS22150, XNR_RS00955

Subsystem: Alternate Carbon Metabolism